Tryptophan metabolism in Kytococcus sedentarius DSM 20547
Subsystem of AGORA2 Kytococcus sedentarius DSM 20547, a genome-scale metabolic model of Kytococcus sedentarius DSM 20547, version 2.01. It holds 9 reactions and 14 genes.
Reactions are grouped by the subsystem they have in other AGORA2 strains.

1. Acetyl Coenzyme A C-Acetyltransferase (ACACT1r), EC 2.3.1.9
   2 Acetyl-CoA ⇌ Acetoacetyl-CoA + Coenzyme A  (cytoplasm)
   Genes: g.1725.peg.1969 or g.1725.peg.1496 or g.1725.peg.2412 or g.1725.peg.2395 or g.1725.peg.1969 or g.1725.peg.2395 or g.1725.peg.2412

2. anthranilate phosphoribosyltransferase (ANPRT), EC 2.4.2.18
   anthranilate + 5-Phospho-alpha-D-ribose 1-diphosphate → Diphosphate + N-(5-Phospho-D-ribosyl)anthranilate  (cytoplasm)
   Genes: 478801.5.1543_5.peg

3. 3-Hydroxy-L-Kynurenine Hydrolase (HKYNH), EC 3.7.1.3
   Water + 3-hydroxy-L-kynurenine → 3-hydroxyanthranilate + L-alanine  (cytoplasm)
   Genes: g.1725.peg.1895 or g.1725.peg.1520

4. indole-3-glycerol-phosphate synthase (IGPS), EC 4.1.1.48
   1-(2-Carboxyphenylamino)-1-deoxy-D-ribulose 5-phosphate + proton → C-(3-Indolyl)-glycerol 3-phosphate + Carbon dioxide + Water  (cytoplasm)
   Genes: 478801.5.1226_9.peg

5. tryptophan synthase (indoleglycerol phosphate) (TRPS1), EC 4.2.1.20
   C-(3-Indolyl)-glycerol 3-phosphate + L-serine → Glyceraldehyde 3-phosphate + Water + L-tryptophan  (cytoplasm)
   Genes: 478801.5.1227_11.peg or 478801.5.1228_10.peg

6. L-Tryptophan:Oxygen 2, 3-Oxidoreductase (Decyclizing) (TRPO2), EC 1.13.11.11, 1.13.11.52
   O2 + L-tryptophan → N-formyl-L-kynurenine  (cytoplasm)
   Genes: g.1725.peg.1932 or g.1725.peg.1932

7. tryptophan transaminase (TRPTA), EC 2.6.1.27
   2-Oxoglutarate + L-tryptophan ⇌ L-glutamate + Indolepyruvate  (cytoplasm)
   Genes: 478801.5.peg.915

8. tryptophan synthase (indoleglycerol phosphate) (TRPS3), EC 4.1.2.8, 4.2.1.20
   C-(3-Indolyl)-glycerol 3-phosphate → Glyceraldehyde 3-phosphate + Indole  (cytoplasm)
   Genes: 478801.4.peg.677 or 478801.4.peg.678

9. tryptophan synthase (indole) (TRPS2), EC 4.2.1.122, 4.2.1.20
   Indole + L-serine → Water + L-tryptophan  (cytoplasm)
   Genes: 478801.4.peg.677 or 478801.4.peg.678

Genes: g.1725.peg.1969, g.1725.peg.1496, g.1725.peg.2412, g.1725.peg.2395, 478801.5.1543_5.peg, g.1725.peg.1895, g.1725.peg.1520, 478801.5.1226_9.peg, g.1725.peg.1932, 478801.5.1227_11.peg, 478801.5.1228_10.peg, 478801.4.peg.677, 478801.4.peg.678, 478801.5.peg.915